Path2Models BMID000000140383: Porphyrin and chlorophyll metabolism
Organism: Pseudomonas syringae pv. tomato (strain DC3000)
46 reactions and 36 genes.
The model assigns no subsystems; reactions are grouped by the KEGG pathway of their KEGG reaction, so a group may be only a fragment of its pathway. Arrows are two-way because the pipeline did not curate directions.

- H2O + heme b + Farnesyl diphosphate <=> diphosphate(3-) + ferroheme o in the intracellular. protoheme IX farnesyltransferase (EC 2.5.1.-), encoded by cyoE [PSPTO_1329]. KEGG R07411.
- ATP + L-glutamate + tRNA(Glu) <=> diphosphate(3-) + AMP + L-glutamyl-tRNA(Glu) in the intracellular. L-glutamate:tRNA(Glu) ligase (AMP-forming) (EC 6.1.1.17, 6.1.1.24), encoded by gltX [PSPTO_2166]. KEGG R05578.
- H(+) + NADPH + L-glutamyl-tRNA(Glu) <=> (S)-4-amino-5-oxopentanoic acid zwitterion + NADP(+) + tRNA(Glu) in the intracellular. L-glutamate-semialdehyde: NADP+ oxidoreductase(L-glutamyl-tRNA(Glu)-forming) (EC 1.2.1.70), encoded by hemA [PSPTO_1108]. KEGG R04109.
- 5-aminolevulinate <=> (S)-4-amino-5-oxopentanoic acid zwitterion in the intracellular. (S)-4-Amino-5-oxopentanoate 4,5-aminomutase (EC 5.4.3.8), encoded by hemL [PSPTO_4800]. KEGG R02272.
- H(+) + cobalt-precorrin-6A + NADPH <=> NADP(+) + cobalt-dihydro-precorrin 6 in the intracellular. R05812 (EC 1.3.1.54), encoded by PSPTO_RS25225 [PSPTO_4880]. KEGG R05812.
- H(+) + H(+) + precorrin-6A + NADPH <=> NADP(+) + precorrin-6B in the intracellular. precorrin-6Y:NADP+ oxidoreductase (EC 1.3.1.54), encoded by PSPTO_RS25225 [PSPTO_4880]. KEGG R05150.
- 2 H(+) + CO(2) + precorrin-8X(7-) + 2 S-adenosyl-L-homocysteine <=> 2 S-adenosyl-L-methionine + precorrin-6B in the intracellular. S-Adenosyl-L-methionine:1-precorrin-6Y C5,15-methyltransferase (C-12-decarboxylating) (EC 2.1.1.132), encoded by PSPTO_RS25215 [PSPTO_4878]. KEGG R05149.
- 2 CO(2) + 2 5'-deoxyadenosine + protoporphyrinogen(2-) + 2 L-methionine zwitterion <=> 2 S-adenosyl-L-methionine + coproporphyrinogen III(4-) in the intracellular. coproporphyrinogen-III:S-adenosyl-L-methionine oxidoreductase(decarboxylating) (EC 1.3.99.22), encoded by hemN [PSPTO_1993] or hemW [PSPTO_5052] or hemF [PSPTO_0170]. KEGG R06895.
- H(+) + 2 S-adenosyl-L-homocysteine + dihydrosirohydrochlorin <=> 2 S-adenosyl-L-methionine + uroporphyrinogen III(8-) in the intracellular. S-adenosyl-L-methionine:uroporphyrin-III C-methyltransferase (EC 2.1.1.107), encoded by PSPTO_RS00695 [PSPTO_0130] or cobA [PSPTO_2300] or cysG [PSPTO_3344]. KEGG R03194.
- H(+) + S-adenosyl-L-homocysteine + cobalt-factor III <=> S-adenosyl-L-methionine + cobalt-sirohydrochlorin in the intracellular. S-adenosyl-L-methionine:cobalt-factor-II C20-methyltransferase (EC 2.1.1.151), encoded by PSPTO_RS25200 [PSPTO_4875]. KEGG R05808.
- S-adenosyl-L-homocysteine + cobalt-precorrin 4 <=> S-adenosyl-L-methionine + cobalt-precorrin 3 in the intracellular. R05809 (EC 2.1.1.131), encoded by cobJ [PSPTO_4874]. KEGG R05809.
- H(+) + S-adenosyl-L-homocysteine + cobalt-precorrin 5 <=> S-adenosyl-L-methionine + cobalt-precorrin 4 in the intracellular. cobalt-precorrin-4 methyltransferase (EC 2.1.1.133), encoded by cobM [PSPTO_3154]. KEGG R05810.
- H(+) + precorrin-3A(7-) + S-adenosyl-L-homocysteine <=> S-adenosyl-L-methionine + dihydrosirohydrochlorin in the intracellular. S-adenosyl-L-methionine:precorrin-4 C20-methyltransferase (EC 2.1.1.130), encoded by PSPTO_RS25200 [PSPTO_4875]. KEGG R03948.
- 2 H(+) + precorrin-4(8-) + S-adenosyl-L-homocysteine <=> precorrin-3B(7-) + S-adenosyl-L-methionine in the intracellular. S-adenosyl-L-methionine:precorrin-3B C17-methyltransferase (EC 2.1.1.131), encoded by cobJ [PSPTO_4874]. KEGG R05180.
- H(+) + precorrin-5(8-) + S-adenosyl-L-homocysteine <=> precorrin-4(8-) + S-adenosyl-L-methionine in the intracellular. S-adenosyl-L-methionine:precorrin-4 C11 methyltransferase (EC 2.1.1.133), encoded by cobM [PSPTO_3154]. KEGG R05181.
- 2 H(+) + precorrin-6A + S-adenosyl-L-homocysteine + acetate <=> precorrin-5(8-) + S-adenosyl-L-methionine + H2O in the intracellular. R05219 (EC 2.1.1.152), encoded by cobF [PSPTO_2709]. KEGG R05219.
- 2 H(+) + S-adenosyl-L-homocysteine + cobalt-precorrin-6A <=> S-adenosyl-L-methionine + Cobalt-precorrin 5B in the intracellular. S-adenosyl-L-methionine:cobalt-precorrin-5B (C1)-methyltransferase (EC 2.1.1.195), encoded by PSPTO_RS25220 [PSPTO_4879]. KEGG R07773.
- H(+) + acetaldehyde + Cobalt-precorrin 5B <=> 2 H(+) + H2O + cobalt-precorrin 5 in the intracellular. cobalt-precorrin 5A acylhydrolase (EC 3.7.1.12), encoded by cobJ [PSPTO_4874]. KEGG R07772.
- H(+) + NADH(2-) + precorrin-3A(7-) + dioxygen <=> precorrin-3B(7-) + H2O + NAD(+) in the intracellular. precorrin-3A,NADH:oxygen oxidoreductase (20-hydroxylating) (EC 1.14.13.83), encoded by cobG [PSPTO_4877]. KEGG R05217.
- H(+) + NADH(2-) + sirohydrochlorin <=> NAD(+) + dihydrosirohydrochlorin in the intracellular. S-Adenosyl-L-methionine:uroporphyrin-III C-methyltransferase (EC 1.3.1.76, 2.1.1.107), encoded by cysG [PSPTO_3344]. KEGG R03947.
- 4 H(+) + uroporphyrinogen III(8-) <=> 4 CO(2) + coproporphyrinogen III(4-) in the intracellular. Uroporphyrinogen-III carboxy-lyase (EC 4.1.1.37), encoded by hemE [PSPTO_5118]. KEGG R03197.
- 2 H(+) + dioxygen + coproporphyrinogen III(4-) <=> 2 CO(2) + 2 H2O + protoporphyrinogen(2-) in the intracellular. Coproporphyrinogen:oxygen oxidoreductase(decarboxylating) (EC 1.3.3.3), encoded by hemF [PSPTO_0170] or hemN [PSPTO_1993] or hemW [PSPTO_5052]. KEGG R03220.
- 4 H(+) + uroporphyrinogen I <=> 4 CO(2) + coproporphyrinogen I in the intracellular. Uroporphyrinogen I carboxy-lyase (EC 4.1.1.37), encoded by hemE [PSPTO_5118]. KEGG R04972.
- H2O + uroporphyrinogen III(8-) <=> preuroporphyrinogen(8-) in the intracellular. Hydroxymethylbilane hydro-lyase(cyclizing) (EC 4.2.1.75), encoded by PSPTO_RS00690 [PSPTO_0129]. KEGG R03165.
- H2O + 4 porphobilinogen(1-) <=> 4 NH4(+) + preuroporphyrinogen(8-) in the intracellular. porphobilinogen:(4-[2-carboxyethyl]-3-[carboxymethyl]pyrrol-2-yl)methyltransferase (hydrolysing) (EC 2.5.1.61, 4.2.1.24, 4.3.1.8), encoded by hemC [PSPTO_0128]. KEGG R00084.
- H(+) + GTP + adenosylcobinamide phosphate(1-) <=> diphosphate(3-) + adenosylcobinamide-GDP in the intracellular. R05222 (EC 2.7.7.62), encoded by cobU [PSPTO_1714]. KEGG R05222.
- H(+) + GMP(3-) + adenosylcobalamin <=> adenosylcobinamide-GDP + alpha-ribazole in the intracellular. R05223 (EC 2.7.8.26), encoded by PSPTO_RS08975 [PSPTO_1717]. KEGG R05223.
- alpha-ribazole + phosphate <=> alpha-ribazole 5'-phosphate(2-) + H2O in the intracellular. R04594 (EC 3.1.3.73), encoded by cobC [PSPTO_1716]. KEGG R04594.
- H(+) + alpha-ribazole 5'-phosphate(2-) + nicotinate <=> 5,6-dimethylbenzimidazole + nicotinate beta-D-ribonucleotide in the intracellular. Nicotinate-nucleotide:dimethylbenzimidazole phospho-D-ribosyltransferase (EC 2.4.2.21), encoded by cobT [PSPTO_1715]. KEGG R04148.
- 2 H(+) + heme b <=> Fe(2+) + Protoporphyrin in the intracellular. protoheme ferro-lyase (protoporphyrin-forming) (EC 4.99.1.1), encoded by hemH [PSPTO_1128]. KEGG R00310.
- H(+) + 2 H(+) + siroheme <=> Fe(2+) + sirohydrochlorin in the intracellular. S-Adenosyl-L-methionine:uroporphyrin-III C-methyltransferase (EC 4.99.1.4), encoded by cysG [PSPTO_3344]. KEGG R02864.
- H2O + ATP + Mg(2+) + Protoporphyrin <=> 3 H(+) + ADP + phosphate + Mg-protoporphyrin in the intracellular. Magnesium-protoporphyrin IX chelatase (EC 6.6.1.1), encoded by PSPTO_RS16270 [PSPTO_3148]. KEGG R03877.
- H(+) + 2 H2O + porphobilinogen(1-) <=> 2 5-aminolevulinate in the intracellular. 5-aminolevulinate hydro-lyase (adding 5-aminolevulinate and cyclizing; porphobilinogen-forming) (EC 4.2.1.24), encoded by hemB [PSPTO_5251]. KEGG R00036.
- H(+) + precorrin-8X(7-) <=> hydrogenobyrinate in the intracellular. Precorrin 8X 11,12-methylmutase (EC 5.4.1.2), encoded by PSPTO_RS25205 [PSPTO_4876]. KEGG R05177.
- 2 H2O + 2 ATP + 2 L-glutamine zwitterion + hydrogenobyrinate <=> 2 H(+) + 2 ADP + 2 L-glutamate + 2 phosphate + hydrogenobyrinate a,c-diamide in the intracellular. R05224 (EC 6.3.5.9), encoded by PSPTO_RS08935 [PSPTO_1709]. KEGG R05224.
- 2 H(+) + 2 ADP + 2 L-glutamate + 2 phosphate + cob(II)yrinic acid a,c diamide(4-) <=> cob(II)yrinate(6-) + 2 H2O + 2 ATP + 2 L-glutamine zwitterion in the intracellular. cobyrinate:L-glutamine amido-ligase (ADP-forming) (EC 6.3.5.11), encoded by PSPTO_RS08935 [PSPTO_1709]. KEGG R05815.
- cob(II)yrinate(6-) <=> cobalt-precorrin-8X in the intracellular. R05814 (EC 5.4.1.2), encoded by PSPTO_RS25205 [PSPTO_4876]. KEGG R05814.
- 4 H(+) + 4 ADP + adenosylcobyrate + 4 L-glutamate + 4 phosphate <=> adenosylcob(III)yrinate a,c-diamide + 4 H2O + 4 ATP + 4 L-glutamine zwitterion in the intracellular. R05225 (EC 6.3.5.10), encoded by PSPTO_RS08955 [PSPTO_1713]. KEGG R05225.
- H(+) + ATP + Cob(I)yrinate a,c diamide <=> adenosylcob(III)yrinate a,c-diamide + triphosphate(4-) in the intracellular. ATP:cob(I)yrinic acid-a,c-diamide Cobeta-adenosyltransferase (EC 2.5.1.17), encoded by cobO [PSPTO_1708] or PSPTO_RS22780 [PSPTO_4396]. KEGG R05220.
- H(+) + cob(I)inamide + ATP <=> triphosphate(4-) + adenosylcobinamide in the intracellular. ATP:cobinamide Cobeta-adenosyltransferase (EC 2.5.1.17), encoded by cobO [PSPTO_1708] or PSPTO_RS22780 [PSPTO_4396]. KEGG R07268.
- H(+) + ADP + adenosylcobinamide phosphate(1-) <=> ATP + adenosylcobinamide in the intracellular. R05221 (EC 2.7.1.156), encoded by cobU [PSPTO_1714]. KEGG R05221.
- H(+) + GTP + adenosylcobinamide <=> H(+) + GDP(2-) + adenosylcobinamide phosphate(1-) in the intracellular. R06558 (EC 2.7.1.156), encoded by cobU [PSPTO_1714]. KEGG R06558.
- H(+) + ADP + adenosylcobinamide phosphate(1-) + phosphate <=> (R)-1-ammoniopropan-2-yl phosphate(1-) + ATP + adenosylcobyrate in the intracellular. adenosylcobyric acid:(R)-1-aminopropan-2-yl phosphate ligase (EC 6.3.1.10), encoded by cbiB [PSPTO_1711] or cobD [PSPTO_1712]. KEGG R06529.
- H(+) + adenosylcobinamide + ADP + phosphate <=> (2R)-2-hydroxypropylammonium + ATP + adenosylcobyrate in the intracellular. adenosylcobyric acid:(R)-1-aminopropan-2-ol ligase (ADP-forming) (EC 6.3.1.10), encoded by cbiB [PSPTO_1711] or cobD [PSPTO_1712]. KEGG R07302.
- H2O + adenosylcobinamide <=> (2R)-2-hydroxypropylammonium + adenosylcobyrate in the intracellular. adenosylcobinamide amidohydrolase (EC 3.5.1.90), encoded by cbiB [PSPTO_1711] or cobD [PSPTO_1712]. KEGG R05226.
- H2O + ATP + Co(2+) + hydrogenobyrinate a,c-diamide <=> 3 H(+) + ADP + phosphate + cob(II)yrinic acid a,c diamide(4-) in the intracellular. hydrogenobyrinic-acid-a,c-diamide:cobalt cobalt-ligase (ADP-forming) (EC 6.6.1.2), encoded by cobN [PSPTO_3149]. KEGG R05227.

Genes: hemN, hemW, hemF, cyoE, hemH, PSPTO_RS16270, hemE, PSPTO_RS00690, PSPTO_RS00695, cobA, cysG, hemC, hemB, hemL, hemA, gltX, PSPTO_RS25200, cobJ, cobM, PSPTO_RS25225, cobG, cobF, PSPTO_RS25205, PSPTO_RS08935, cobN, cobO, PSPTO_RS22780, PSPTO_RS08955, cobU, PSPTO_RS08975, cobC, cobT, cbiB, cobD, PSPTO_RS25215, PSPTO_RS25220